Gut microbiome atlas model msp_0125: Pyruvate metabolism
Organism: Firmicutes bacterium CAG:24 / [Clostridium] sp. 2789STDY5834869 & 2789STDY5834922 (metagenomic species pangenome msp_0125)
10 reactions.
The model file names no subsystems; reactions are grouped by the subsystem or pathway that their identifiers have in BiGG, VMH, KEGG or MetaCyc, so a group may be only a fragment of its pathway.

reaction | equation | compartment | EC | gene rule | PMID
ATP:pyruvate,orthophosphate phosphotransferase | PPi + AMP + Phosphoenolpyruvate -> ATP + Phosphate + Pyruvate + H+ | cytosol | 2.7.9.1 | - | -
Acetyl-CoA:formate C-acetyltransferase | CoA + Pyruvate -> Acetyl-CoA + Formate | cytosol | 2.3.1.54 | - | -
(S)-Malate:NADP+ oxidoreductase(oxaloacetate-decarboxylating) | NAD + L-Malate <-> NADH + CO2 + Pyruvate | cytosol | 1.1.1.38, 1.1.1.39, 1.1.1.40, 4.1.1.3 | - | -
(S)-Malate:NADP+ oxidoreductase(oxaloacetate-decarboxylating) | NADP + L-Malate <-> NADPH + CO2 + Pyruvate | cytosol | 1.1.1.38, 1.1.1.39, 1.1.1.40, 4.1.1.3 | - | -
(R)-Lactate:NAD+ oxidoreductase | NADH + Pyruvate + H+ -> NAD + D-Lactate | cytosol | 1.1.1.28 | - | -
Oxaloacetate carboxy-lyase | Oxaloacetate + H+ -> CO2 + Pyruvate | cytosol | 4.1.1.3 | - | -
Acetyl phosphate phosphohydrolase | H2O + Acetylphosphate -> Phosphate + Acetate + 2 H+ | cytosol | 3.6.1.7 | - | -
S-(2-Hydroxyacyl)glutathione hydrolase | H2O + (R)-S-Lactoylglutathione -> GSH + H+ + D-Lactate | cytosol | 3.1.2.6 | - | -
NTP:pyruvate O2-phosphotransferase | Phosphoenolpyruvate + NDP -> Pyruvate + NTP | cytosol | 2.7.1.40 | - | -
(R)-Lactaldehyde:NAD+ oxidoreductase | NADH + H+ + 2-Oxopropanal -> NAD + D-Lactaldehyde | cytosol | 1.1.1.78, 1.1.1.79, 1.1.1.21 | - | -